Nicotinate and nicotinamide metabolism in Brucella pseudogrignonensis
Subsystem of KBase model GCF_001652485.1, a genome-scale metabolic model of Brucella pseudogrignonensis. It holds 12 reactions and 12 genes.
The model file names no subsystems; reactions are grouped by the subsystem or pathway that their identifiers have in BiGG, VMH, KEGG or MetaCyc, so a group may be only a fragment of its pathway.

- Phosphate + N-Ribosylnicotinamide <-> H+ + Nicotinamide + Ribose 1-phosphate in the cytosol. N-Ribosylnicotinamide:orthophosphate ribosyltransferase (EC 2.4.2.1), encoded by A8A54_RS15140. KEGG R02294.
- H2O + Nicotinamide -> NH3 + Niacin in the cytosol. Nicotinamide amidohydrolase (EC 3.5.1.19, 3.5.1.4), encoded by A8A54_RS06865. KEGG R01268.
- Phosphate + Nicotinate D-ribonucleoside <-> H+ + Niacin + Ribose 1-phosphate in the cytosol. Nicotinate D-ribonucleoside:orthophosphate ribosyltransferase (EC 2.4.2.1), encoded by A8A54_RS15140. KEGG R02295.
- PPi + Nicotinate ribonucleotide <-> PRPP + Niacin in the cytosol. Nicotinate D-ribonucleotide:diphosphate phosphoribosyltransferase (EC 2.4.2.11), encoded by A8A54_RS00320. KEGG R01724.
- H+ + PRPP + Quinolinate -> CO2 + PPi + Nicotinate ribonucleotide in the cytosol. Nicotinate-nucleotide:pyrophosphate phosphoribosyltransferase (carboxylating) (EC 2.4.2.19), encoded by A8A54_RS10425. KEGG R03348.
- ATP + Nicotinate ribonucleotide <-> PPi + Deamido-NAD in the cytosol. ATP:nicotinamide-nucleotide adenylyltransferase (EC 2.7.7.1, 2.7.7.18), encoded by A8A54_RS09390. KEGG R03005.
- H2O + ATP + L-Glutamine + Deamido-NAD -> NAD + PPi + AMP + L-Glutamate + 2 H+ in the cytosol. Deamido-NAD+:L-glutamine amido-ligase (AMP-forming) (EC 6.3.5.1), encoded by A8A54_RS04680. KEGG R00257.
- ATP + NH3 + Deamido-NAD -> NAD + PPi + AMP + 2 H+ in the cytosol. deamido-NAD+:ammonia ligase (AMP-forming) (EC 6.3.1.5, 6.3.5.1), encoded by A8A54_RS04680. KEGG R00189.
- NAD + NADPH <-> NADH + NADP in the cytosol. NADPH:NAD+ oxidoreductase (B-specific) (EC 1.6.1.1, 1.6.1.2, 1.6.1.3), encoded by (A8A54_RS08000 and A8A54_RS07995) or A8A54_RS07990. KEGG R00112.
- ATP + NAD <-> NADP + ADP + H+ in the cytosol. ATP:NAD+ 2'-phosphotransferase (EC 2.7.1.23), encoded by A8A54_RS04220. KEGG R00104.
- O2 + L-Aspartate -> H2O2 + H+ + Iminoaspartate in the cytosol. L-aspartate:oxygen oxidoreductase (EC 1.4.3.16), encoded by A8A54_RS10430. KEGG R00481.
- Glycerone-phosphate + Iminoaspartate -> 2 H2O + Phosphate + Quinolinate in the cytosol. glycerone phosphate:iminosuccinate alkyltransferase (cyclizing) (EC 2.5.1.72), encoded by A8A54_RS10435. KEGG R04292.